# Metabolic pathways - Bdellovibrio bacteriovorus W (part 1 of 5)
KEGG pathway bbw01100
Organism: Bdellovibrio bacteriovorus W (Prokaryotes > Bacteria > Bdellovibrionota > Bdellovibrio)
Projected from a reference pathway through KEGG orthologs, so not all of it need apply to this organism.
Class: Pathway map

beta-Oxidation (module M00087, complete in this genome)
1. Palmitoyl-CoA <=> trans-Hexadec-2-enoyl-CoA. Palmitoyl-CoA + FAD <=> trans-Hexadec-2-enoyl-CoA + FADH2 (R01279, EC 1.3.99.-). Catalysed by acyl-CoA dehydrogenase: fadE (BDW_08020).
2. trans-Hexadec-2-enoyl-CoA <=> (S)-3-Hydroxyhexadecanoyl-CoA. (S)-3-Hydroxyhexadecanoyl-CoA <=> trans-Hexadec-2-enoyl-CoA + H2O (R04738, EC 4.2.1.17). Catalysed by 3-hydroxyacyl-CoA dehydrogenase / enoyl-CoA hydratase / 3-hydroxybutyryl-CoA epimerase: BDW_06800.
3. (S)-3-Hydroxyhexadecanoyl-CoA <=> 3-Oxopalmitoyl-CoA. (S)-3-Hydroxyhexadecanoyl-CoA + NAD+ <=> 3-Oxopalmitoyl-CoA + NADH + H+ (R04737, EC 1.1.1.35). Catalysed by 3-hydroxyacyl-CoA dehydrogenase / enoyl-CoA hydratase / 3-hydroxybutyryl-CoA epimerase: BDW_06800.
4. 3-Oxopalmitoyl-CoA <=> Tetradecanoyl-CoA + Acetyl-CoA. Tetradecanoyl-CoA + Acetyl-CoA <=> CoA + 3-Oxopalmitoyl-CoA (R03991, EC 2.3.1.16). Catalysed by acetyl-CoA acyltransferase: BDW_06795.
5. Tetradecanoyl-CoA <=> trans-Tetradec-2-enoyl-CoA. Tetradecanoyl-CoA + FAD <=> trans-Tetradec-2-enoyl-CoA + FADH2 (R03990, EC 1.3.99.-). Catalysed by acyl-CoA dehydrogenase: fadE.
6. trans-Tetradec-2-enoyl-CoA <=> (S)-3-Hydroxytetradecanoyl-CoA. (S)-3-Hydroxytetradecanoyl-CoA <=> trans-Tetradec-2-enoyl-CoA + H2O (R04740, EC 4.2.1.17). Catalysed by 3-hydroxyacyl-CoA dehydrogenase / enoyl-CoA hydratase / 3-hydroxybutyryl-CoA epimerase: BDW_06800.
7. (S)-3-Hydroxytetradecanoyl-CoA <=> 3-Oxotetradecanoyl-CoA. (S)-3-Hydroxytetradecanoyl-CoA + NAD+ <=> 3-Oxotetradecanoyl-CoA + NADH (R04739, EC 1.1.1.35). Catalysed by 3-hydroxyacyl-CoA dehydrogenase / enoyl-CoA hydratase / 3-hydroxybutyryl-CoA epimerase: BDW_06800.
8. 3-Oxotetradecanoyl-CoA <=> Lauroyl-CoA + Acetyl-CoA. Lauroyl-CoA + Acetyl-CoA <=> CoA + 3-Oxotetradecanoyl-CoA (R03858, EC 2.3.1.16). Catalysed by acetyl-CoA acyltransferase: BDW_06795.
9. Lauroyl-CoA <=> 2-trans-Dodecenoyl-CoA. Lauroyl-CoA + FAD <=> 2-trans-Dodecenoyl-CoA + FADH2 (R03857, EC 1.3.99.-). Catalysed by acyl-CoA dehydrogenase: fadE.
10. 2-trans-Dodecenoyl-CoA <=> (S)-3-Hydroxydodecanoyl-CoA. (S)-3-Hydroxydodecanoyl-CoA <=> 2-trans-Dodecenoyl-CoA + H2O (R04170, EC 4.2.1.17). Catalysed by 3-hydroxyacyl-CoA dehydrogenase / enoyl-CoA hydratase / 3-hydroxybutyryl-CoA epimerase: BDW_06800.
11. (S)-3-Hydroxydodecanoyl-CoA <=> 3-Oxododecanoyl-CoA. (S)-3-Hydroxydodecanoyl-CoA + NAD+ <=> 3-Oxododecanoyl-CoA + NADH + H+ (R04741, EC 1.1.1.35). Catalysed by 3-hydroxyacyl-CoA dehydrogenase / enoyl-CoA hydratase / 3-hydroxybutyryl-CoA epimerase: BDW_06800.
12. 3-Oxododecanoyl-CoA <=> Decanoyl-CoA + Acetyl-CoA. Decanoyl-CoA + Acetyl-CoA <=> CoA + 3-Oxododecanoyl-CoA (R04742, EC 2.3.1.16). Catalysed by acetyl-CoA acyltransferase: BDW_06795.
13. Decanoyl-CoA <=> trans-Dec-2-enoyl-CoA. Decanoyl-CoA + FAD <=> trans-Dec-2-enoyl-CoA + FADH2 (R04754, EC 1.3.99.-). Catalysed by acyl-CoA dehydrogenase: fadE.
14. trans-Dec-2-enoyl-CoA <=> (S)-Hydroxydecanoyl-CoA. (S)-Hydroxydecanoyl-CoA <=> trans-Dec-2-enoyl-CoA + H2O (R04744, EC 4.2.1.17). Catalysed by 3-hydroxyacyl-CoA dehydrogenase / enoyl-CoA hydratase / 3-hydroxybutyryl-CoA epimerase: BDW_06800.
15. (S)-Hydroxydecanoyl-CoA <=> 3-Oxodecanoyl-CoA. Reaction R04743. No gene is listed for this step.
16. 3-Oxodecanoyl-CoA <=> Octanoyl-CoA + Acetyl-CoA. Octanoyl-CoA + Acetyl-CoA <=> CoA + 3-Oxodecanoyl-CoA (R03778, EC 2.3.1.16). Catalysed by acetyl-CoA acyltransferase: BDW_06795.
17. Octanoyl-CoA <=> trans-Oct-2-enoyl-CoA. Octanoyl-CoA + FAD <=> trans-Oct-2-enoyl-CoA + FADH2 (R03777, EC 1.3.99.-). Catalysed by acyl-CoA dehydrogenase: fadE.
18. trans-Oct-2-enoyl-CoA <=> (S)-3-Hydroxyoctanoyl-CoA. (S)-3-Hydroxyoctanoyl-CoA <=> trans-Oct-2-enoyl-CoA + H2O (R04746, EC 4.2.1.17). Catalysed by 3-hydroxyacyl-CoA dehydrogenase / enoyl-CoA hydratase / 3-hydroxybutyryl-CoA epimerase: BDW_06800.
19. (S)-3-Hydroxyoctanoyl-CoA <=> 3-Oxooctanoyl-CoA. (S)-3-Hydroxyoctanoyl-CoA + NAD+ <=> 3-Oxooctanoyl-CoA + NADH + H+ (R04745, EC 1.1.1.35). Catalysed by 3-hydroxyacyl-CoA dehydrogenase / enoyl-CoA hydratase / 3-hydroxybutyryl-CoA epimerase: BDW_06800.
20. 3-Oxooctanoyl-CoA <=> Hexanoyl-CoA + Acetyl-CoA. Hexanoyl-CoA + Acetyl-CoA <=> CoA + 3-Oxooctanoyl-CoA (R04747, EC 2.3.1.16). Catalysed by acetyl-CoA acyltransferase: BDW_06795.
21. Hexanoyl-CoA <=> trans-Hex-2-enoyl-CoA. Hexanoyl-CoA + FAD <=> trans-Hex-2-enoyl-CoA + FADH2 (R04751, EC 1.3.99.-). Catalysed by acyl-CoA dehydrogenase: fadE.
22. trans-Hex-2-enoyl-CoA <=> (S)-Hydroxyhexanoyl-CoA. (S)-Hydroxyhexanoyl-CoA <=> trans-Hex-2-enoyl-CoA + H2O (R04749, EC 4.2.1.17). Catalysed by 3-hydroxyacyl-CoA dehydrogenase / enoyl-CoA hydratase / 3-hydroxybutyryl-CoA epimerase: BDW_06800.
23. (S)-Hydroxyhexanoyl-CoA <=> 3-Oxohexanoyl-CoA. (S)-Hydroxyhexanoyl-CoA + NAD+ <=> 3-Oxohexanoyl-CoA + NADH + H+ (R04748, EC 1.1.1.35). Catalysed by 3-hydroxyacyl-CoA dehydrogenase / enoyl-CoA hydratase / 3-hydroxybutyryl-CoA epimerase: BDW_06800.
24. 3-Oxohexanoyl-CoA <=> Butanoyl-CoA + Acetyl-CoA. Acetyl-CoA + Butanoyl-CoA <=> CoA + 3-Oxohexanoyl-CoA (R01177, EC 2.3.1.16, 2.3.1.9). Catalysed by acetyl-CoA C-acetyltransferase: BDW_07130, BDW_07215; acetyl-CoA acyltransferase: BDW_06795.
25. Butanoyl-CoA <=> Crotonoyl-CoA. Butanoyl-CoA + FAD <=> FADH2 + Crotonoyl-CoA (R01175, EC 1.3.99.-). Catalysed by acyl-CoA dehydrogenase: fadE.
26. Crotonoyl-CoA <=> (S)-3-Hydroxybutanoyl-CoA. (S)-3-Hydroxybutanoyl-CoA <=> Crotonoyl-CoA + H2O (R03026, EC 4.2.1.150, 4.2.1.17). Catalysed by short-chain-enoyl-CoA hydratase: BDW_08175; 3-hydroxyacyl-CoA dehydrogenase / enoyl-CoA hydratase / 3-hydroxybutyryl-CoA epimerase: BDW_06800.
27. (S)-3-Hydroxybutanoyl-CoA <=> Acetoacetyl-CoA. (S)-3-Hydroxybutanoyl-CoA + NAD+ <=> Acetoacetyl-CoA + NADH + H+ (R01975, EC 1.1.1.35). Catalysed by 3-hydroxyacyl-CoA dehydrogenase / enoyl-CoA hydratase / 3-hydroxybutyryl-CoA epimerase: BDW_06800.
28. Acetoacetyl-CoA <=> Acetyl-CoA. 2 Acetyl-CoA <=> CoA + Acetoacetyl-CoA (R00238, EC 2.3.1.16, 2.3.1.9). Catalysed by acetyl-CoA C-acetyltransferase: BDW_07130, BDW_07215; acetyl-CoA acyltransferase: BDW_06795.

Citrate cycle (TCA cycle, Krebs cycle) (module M00009, complete in this genome)
1. Acetyl-CoA + Oxaloacetate <=> Citrate. Citrate + CoA <=> Acetyl-CoA + H2O + Oxaloacetate (R00351, EC 2.3.3.1, 2.3.3.5). Catalysed by citrate synthase: BDW_01960; 2-methylcitrate synthase: BDW_09260.
2. Citrate <=> Isocitrate. Citrate <=> cis-Aconitate + H2O (R01325, EC 4.2.1.3). Catalysed by aconitate hydratase A / 2-methylisocitrate dehydratase: BDW_10090, BDW_11675. Then: Isocitrate <=> cis-Aconitate + H2O (R01900, EC 4.2.1.3). Catalysed by aconitate hydratase A / 2-methylisocitrate dehydratase: BDW_10090, BDW_11675. Alternatively: Citrate <=> Isocitrate (R01324, EC 4.2.1.3). Catalysed by aconitate hydratase A / 2-methylisocitrate dehydratase: BDW_10090, BDW_11675.
3. Isocitrate <=> 2-Oxoglutarate. Isocitrate + NADP+ <=> Oxalosuccinate + NADPH + H+ (R01899, EC 1.1.1.42). Catalysed by isocitrate dehydrogenase: BDW_13495. Then: Oxalosuccinate <=> 2-Oxoglutarate + CO2 (R00268, EC 1.1.1.42). Catalysed by isocitrate dehydrogenase: BDW_13495. Alternatively: Isocitrate + NADP+ <=> 2-Oxoglutarate + CO2 + NADPH + H+ (R00267, EC 1.1.1.42). Catalysed by isocitrate dehydrogenase: BDW_13495. Alternatively: Isocitrate + NAD+ <=> 2-Oxoglutarate + CO2 + NADH + H+ (R00709, EC 1.1.1.41). Catalysed by isocitrate dehydrogenase (NAD+): BDW_04345.
4. 2-Oxoglutarate + Enzyme N6-(lipoyl)lysine => [Dihydrolipoyllysine-residue succinyltransferase] S-succinyldihydrolipoyllysine. 2-Oxoglutarate + Thiamin diphosphate <=> 3-Carboxy-1-hydroxypropyl-ThPP + CO2 (R00621, EC 1.2.4.2). Catalysed by 2-oxoglutarate dehydrogenase E1 component: sucA (BDW_09850). Then: 3-Carboxy-1-hydroxypropyl-ThPP + Enzyme N6-(lipoyl)lysine <=> [Dihydrolipoyllysine-residue succinyltransferase] S-succinyldihydrolipoyllysine + Thiamin diphosphate (R03316, EC 1.2.4.2). Catalysed by 2-oxoglutarate dehydrogenase E1 component: sucA. Alternatively: 2-Oxoglutarate + Enzyme N6-(lipoyl)lysine <=> [Dihydrolipoyllysine-residue succinyltransferase] S-succinyldihydrolipoyllysine + CO2 (R01700, EC 1.2.4.2). Catalysed by 2-oxoglutarate dehydrogenase E1 component: sucA.
5. [Dihydrolipoyllysine-residue succinyltransferase] S-succinyldihydrolipoyllysine => Succinyl-CoA + Enzyme N6-(dihydrolipoyl)lysine. Succinyl-CoA + Enzyme N6-(dihydrolipoyl)lysine <=> CoA + [Dihydrolipoyllysine-residue succinyltransferase] S-succinyldihydrolipoyllysine (R02570, EC 2.3.1.61). Catalysed by 2-oxoglutarate dehydrogenase E2 component (dihydrolipoamide succinyltransferase): BDW_09855.
6. Enzyme N6-(dihydrolipoyl)lysine <=> Enzyme N6-(lipoyl)lysine. Enzyme N6-(dihydrolipoyl)lysine + NAD+ <=> Enzyme N6-(lipoyl)lysine + NADH + H+ (R07618, EC 1.8.1.4). Catalysed by dihydrolipoyl dehydrogenase: BDW_02665, BDW_09860.
7. Succinyl-CoA <=> Succinate. ATP + Succinate + CoA <=> ADP + Orthophosphate + Succinyl-CoA (R00405, EC 6.2.1.5). Catalysed by succinyl-CoA synthetase alpha subunit: BDW_14025; succinyl-CoA synthetase beta subunit: BDW_14020.
8. Succinate <=> Fumarate. Quinone + Succinate <=> Hydroquinone + Fumarate (R02164, EC 1.3.5.1). Catalysed by succinate dehydrogenase flavoprotein subunit: sdhA (BDW_00100); succinate dehydrogenase iron-sulfur subunit: BDW_00105; succinate dehydrogenase cytochrome b subunit: BDW_00095.
9. Fumarate <=> (S)-Malate. (S)-Malate <=> Fumarate + H2O (R01082, EC 4.2.1.2). Catalysed by fumarate hydratase, class I: BDW_07940; fumarate hydratase, class II: fumC (BDW_04540).
10. (S)-Malate <=> Oxaloacetate. (S)-Malate + NAD+ <=> Oxaloacetate + NADH + H+ (R00342, EC 1.1.1.37). Catalysed by malate dehydrogenase: BDW_14015.

Deoxyribonucleotide biosynthesis, ADP/GDP/CDP/UDP => dATP/dGTP/dCTP/dUTP (module M00053, complete in this genome)
1. ADP <=> dADP. dADP + Thioredoxin disulfide + H2O <=> Thioredoxin + ADP (R02017, EC 1.17.4.1). Catalysed by ribonucleoside-diphosphate reductase alpha chain: BDW_04130, BDW_07505; ribonucleoside-diphosphate reductase beta chain: BDW_07510.
2. dADP <=> dATP. ATP + dADP <=> ADP + dATP (R01137, EC 2.7.4.6). Catalysed by nucleoside-diphosphate kinase: BDW_14040.
3. New starting compound: GDP <=> dGDP. dGDP + Thioredoxin disulfide + H2O <=> GDP + Thioredoxin (R02019, EC 1.17.4.1). Catalysed by ribonucleoside-diphosphate reductase alpha chain: BDW_04130, BDW_07505; ribonucleoside-diphosphate reductase beta chain: BDW_07510.
4. dGDP <=> dGTP. ATP + dGDP <=> ADP + dGTP (R01857, EC 2.7.4.6). Catalysed by nucleoside-diphosphate kinase: BDW_14040.
5. New starting compound: CDP <=> dCDP. dCDP + Thioredoxin disulfide + H2O <=> Thioredoxin + CDP (R02024, EC 1.17.4.1). Catalysed by ribonucleoside-diphosphate reductase alpha chain: BDW_04130, BDW_07505; ribonucleoside-diphosphate reductase beta chain: BDW_07510.
6. dCDP <=> dCTP. ATP + dCDP <=> ADP + dCTP (R02326, EC 2.7.4.6). Catalysed by nucleoside-diphosphate kinase: BDW_14040.
7. New starting compound: UDP <=> dUDP. dUDP + Thioredoxin disulfide + H2O <=> Thioredoxin + UDP (R02018, EC 1.17.4.1). Catalysed by ribonucleoside-diphosphate reductase alpha chain: BDW_04130, BDW_07505; ribonucleoside-diphosphate reductase beta chain: BDW_07510.
8. dUDP <=> dUTP. ATP + dUDP <=> ADP + dUTP (R02331, EC 2.7.4.6). Catalysed by nucleoside-diphosphate kinase: BDW_14040.

PreQ1 biosynthesis, GTP => 7-Aminomethyl-7-deazaguanine (module M00988, complete in this genome)
1. GTP <=> Formamidopyrimidine nucleoside triphosphate. GTP + H2O <=> Formamidopyrimidine nucleoside triphosphate (R00428, EC 3.5.4.16). Catalysed by GTP cyclohydrolase IA: BDW_09320; GTP cyclohydrolase IB: BDW_09045.
2. Formamidopyrimidine nucleoside triphosphate <=> 2,5-Diaminopyrimidine nucleoside triphosphate. Formamidopyrimidine nucleoside triphosphate + H2O <=> 2,5-Diaminopyrimidine nucleoside triphosphate + Formate (R05046, EC 3.5.4.16). Catalysed by GTP cyclohydrolase IA: BDW_09320; GTP cyclohydrolase IB: BDW_09045.
3. 2,5-Diaminopyrimidine nucleoside triphosphate <=> 2,5-Diamino-6-(5'-triphosphoryl-3',4'-trihydroxy-2'-oxopentyl)-amino-4-oxopyrimidine (R05048, EC 3.5.4.16). Catalysed by GTP cyclohydrolase IA: BDW_09320; GTP cyclohydrolase IB: BDW_09045.
4. 2,5-Diamino-6-(5'-triphosphoryl-3',4'-trihydroxy-2'-oxopentyl)-amino-4-oxopyrimidine <=> 7,8-Dihydroneopterin 3'-triphosphate. 7,8-Dihydroneopterin 3'-triphosphate + H2O <=> 2,5-Diamino-6-(5'-triphosphoryl-3',4'-trihydroxy-2'-oxopentyl)-amino-4-oxopyrimidine (R04639, EC 3.5.4.16). Catalysed by GTP cyclohydrolase IA: BDW_09320; GTP cyclohydrolase IB: BDW_09045.
5. 7,8-Dihydroneopterin 3'-triphosphate <=> 6-Carboxy-5,6,7,8-tetrahydropterin. 7,8-Dihydroneopterin 3'-triphosphate + H2O <=> 6-Carboxy-5,6,7,8-tetrahydropterin + Acetaldehyde + Triphosphate (R09959, EC 4.1.2.50). Catalysed by 6-pyruvoyltetrahydropterin/6-carboxytetrahydropterin synthase: BDW_07580, BDW_08140.
6. 6-Carboxy-5,6,7,8-tetrahydropterin <=> 7-Carboxy-7-carbaguanine. 6-Carboxy-5,6,7,8-tetrahydropterin <=> 7-Carboxy-7-carbaguanine + Ammonia (R10002, EC 4.3.99.3). Catalysed by 7-carboxy-7-deazaguanine synthase: BDW_00170.
7. 7-Carboxy-7-carbaguanine <=> 7-Cyano-7-carbaguanine. 2 ATP + Ammonia + 7-Carboxy-7-carbaguanine <=> 2 AMP + 2 Diphosphate + 7-Cyano-7-carbaguanine (R09978, EC 6.3.4.20). Catalysed by 7-cyano-7-deazaguanine synthase: BDW_08305.
8. 7-Cyano-7-carbaguanine <=> 7-Aminomethyl-7-carbaguanine. 7-Aminomethyl-7-carbaguanine + 2 NADP+ <=> 7-Cyano-7-carbaguanine + 2 NADPH + 2 H+ (R07605, EC 1.7.1.13). Catalysed by 7-cyano-7-deazaguanine reductase: BDW_00365.

UDP-MurNAc biosynthesis, Fru-6P => UDP-MurNAc (module M00995, complete in this genome)
1. D-Fructose 6-phosphate <=> D-Glucosamine 6-phosphate. L-Glutamine + D-Fructose 6-phosphate <=> L-Glutamate + D-Glucosamine 6-phosphate (R00768, EC 2.6.1.16). Catalysed by glutamine---fructose-6-phosphate transaminase (isomerizing): BDW_12690.
2. D-Glucosamine 6-phosphate <=> alpha-D-Glucosamine 1-phosphate. alpha-D-Glucosamine 1-phosphate <=> D-Glucosamine 6-phosphate (R02060, EC 5.4.2.10). Catalysed by phosphoglucosamine mutase: BDW_06930.
3. alpha-D-Glucosamine 1-phosphate <=> N-Acetyl-alpha-D-glucosamine 1-phosphate. Acetyl-CoA + alpha-D-Glucosamine 1-phosphate <=> CoA + N-Acetyl-alpha-D-glucosamine 1-phosphate (R05332, EC 2.3.1.157). Catalysed by bifunctional UDP-N-acetylglucosamine pyrophosphorylase / glucosamine-1-phosphate N-acetyltransferase: BDW_12695.
4. N-Acetyl-alpha-D-glucosamine 1-phosphate <=> UDP-N-acetyl-alpha-D-glucosamine. UTP + N-Acetyl-alpha-D-glucosamine 1-phosphate <=> Diphosphate + UDP-N-acetyl-alpha-D-glucosamine (R00416, EC 2.7.7.23). Catalysed by bifunctional UDP-N-acetylglucosamine pyrophosphorylase / glucosamine-1-phosphate N-acetyltransferase: BDW_12695.
5. UDP-N-acetyl-alpha-D-glucosamine <=> UDP-N-acetyl-3-(1-carboxyvinyl)-D-glucosamine. Phosphoenolpyruvate + UDP-N-acetyl-alpha-D-glucosamine <=> UDP-N-acetyl-3-(1-carboxyvinyl)-D-glucosamine + Orthophosphate (R00660, EC 2.5.1.7). Catalysed by UDP-N-acetylglucosamine 1-carboxyvinyltransferase: BDW_00300.
6. UDP-N-acetyl-3-(1-carboxyvinyl)-D-glucosamine <=> UDP-N-acetylmuramate. UDP-N-acetylmuramate + NAD+ <=> UDP-N-acetyl-3-(1-carboxyvinyl)-D-glucosamine + NADH + H+ (R03191, EC 1.3.1.98). Catalysed by UDP-N-acetylmuramate dehydrogenase: BDW_11840. Alternatively: UDP-N-acetylmuramate + NADP+ <=> UDP-N-acetyl-3-(1-carboxyvinyl)-D-glucosamine + NADPH + H+ (R03192, EC 1.3.1.98). Catalysed by UDP-N-acetylmuramate dehydrogenase: BDW_11840.

Methylcitrate cycle (module M00982, complete in this genome)
1. Oxaloacetate + Propanoyl-CoA <=> 2-Methylcitrate. 2-Methylcitrate + CoA <=> Propanoyl-CoA + Oxaloacetate + H2O (R00931, EC 2.3.3.5). Catalysed by 2-methylcitrate synthase: BDW_09260.
2. 2-Methylcitrate <=> 2-Methyl-trans-aconitate. Reaction R11263. No gene is listed for this step.
3. 2-Methyl-trans-aconitate <=> (Z)-But-2-ene-1,2,3-tricarboxylate. Reaction R11264. No gene is listed for this step.
Alternative to steps 2-3: 2-Methylcitrate <=> (Z)-But-2-ene-1,2,3-tricarboxylate. 2-Methylcitrate <=> (Z)-But-2-ene-1,2,3-tricarboxylate + H2O (R04424, EC 4.2.1.79). Catalysed by 2-methylcitrate dehydratase: BDW_09230.
4. (Z)-But-2-ene-1,2,3-tricarboxylate <=> (2S,3R)-3-Hydroxybutane-1,2,3-tricarboxylate. (2S,3R)-3-Hydroxybutane-1,2,3-tricarboxylate <=> (Z)-But-2-ene-1,2,3-tricarboxylate + H2O (R04425, EC 4.2.1.99). Catalysed by aconitate hydratase A / 2-methylisocitrate dehydratase: BDW_10090, BDW_11675.
5. (2S,3R)-3-Hydroxybutane-1,2,3-tricarboxylate <=> Succinate. (2S,3R)-3-Hydroxybutane-1,2,3-tricarboxylate <=> Pyruvate + Succinate (R00409, EC 4.1.3.30). Catalysed by methylisocitrate lyase: BDW_09240.
6. Succinate <=> Fumarate. Reaction R02164 (sdhA, BDW_00105, BDW_00095), as in step 8 of module M00009.
7. Fumarate <=> (S)-Malate. Reaction R01082 (BDW_07940, fumC), as in step 9 of module M00009.
8. (S)-Malate <=> Oxaloacetate. Reaction R00342 (BDW_14015), as in step 10 of module M00009.

Glycolysis, core module involving three-carbon compounds (module M00002, complete in this genome)
1. Glycerone phosphate <=> D-Glyceraldehyde 3-phosphate. D-Glyceraldehyde 3-phosphate <=> Glycerone phosphate (R01015, EC 5.3.1.1). Catalysed by triosephosphate isomerase (TIM): BDW_03630.
2. D-Glyceraldehyde 3-phosphate <=> 3-Phospho-D-glyceroyl phosphate. D-Glyceraldehyde 3-phosphate + Orthophosphate + NAD+ <=> 3-Phospho-D-glyceroyl phosphate + NADH + H+ (R01061, EC 1.2.1.12). Catalysed by glyceraldehyde 3-phosphate dehydrogenase (phosphorylating): BDW_03620, BDW_10080.
3. 3-Phospho-D-glyceroyl phosphate <=> 3-Phospho-D-glycerate. ATP + 3-Phospho-D-glycerate <=> ADP + 3-Phospho-D-glyceroyl phosphate (R01512, EC 2.7.2.3). Catalysed by phosphoglycerate kinase: BDW_03625.
4. 3-Phospho-D-glycerate <=> 2-Phospho-D-glycerate. 2-Phospho-D-glycerate <=> 3-Phospho-D-glycerate (R01518, EC 5.4.2.11). Catalysed by 2,3-bisphosphoglycerate-dependent phosphoglycerate mutase: BDW_09845.
5. 2-Phospho-D-glycerate <=> Phosphoenolpyruvate. 2-Phospho-D-glycerate <=> Phosphoenolpyruvate + H2O (R00658, EC 4.2.1.11). Catalysed by enolase 1/2/3: BDW_02720.
6. Phosphoenolpyruvate <=> Pyruvate. ATP + Pyruvate <=> ADP + Phosphoenolpyruvate (R00200, EC 2.7.1.40). Catalysed by pyruvate kinase: BDW_07630.

Pyrimidine deoxyribonucleotide biosynthesis, UDP => dTTP (module M00938, complete in this genome)
1. UDP <=> dUDP. Reaction R02018 (BDW_04130, BDW_07505, BDW_07510), as in step 7 of module M00053.
2. dUDP <=> dUTP. Reaction R02331 (BDW_14040), as in step 8 of module M00053.
3. dUTP <=> dUMP. dUTP + H2O <=> dUMP + Diphosphate (R02100, EC 3.6.1.23). Catalysed by dUTP diphosphatase: BDW_05320.
4. dUMP <=> dTMP. dUMP + 5,10-Methylenetetrahydrofolate <=> Dihydrofolate + dTMP (R02101, EC 2.1.1.45). Catalysed by thymidylate synthase: BDW_11825.
5. dTMP <=> dTDP. ATP + dTMP <=> ADP + dTDP (R02094, EC 2.7.4.9). Catalysed by dTMP kinase: BDW_03595.
6. dTDP <=> dTTP. ATP + dTDP <=> ADP + dTTP (R02093, EC 2.7.4.6). Catalysed by nucleoside-diphosphate kinase: BDW_14040.

Guanine ribonucleotide biosynthesis, IMP => GDP,GTP (module M00050, complete in this genome)
1. IMP <=> Xanthosine 5'-phosphate. IMP + NAD+ + H2O <=> Xanthosine 5'-phosphate + NADH + H+ (R01130, EC 1.1.1.205). Catalysed by IMP dehydrogenase: BDW_06615, BDW_07180.
2. Xanthosine 5'-phosphate <=> GMP. ATP + Xanthosine 5'-phosphate + Ammonia <=> AMP + Diphosphate + GMP (R01230, EC 6.3.5.2). Catalysed by GMP synthase (glutamine-hydrolysing): guaA (BDW_07185). Alternatively: ATP + Xanthosine 5'-phosphate + L-Glutamine + H2O <=> AMP + Diphosphate + GMP + L-Glutamate (R01231, EC 6.3.5.2). Catalysed by GMP synthase (glutamine-hydrolysing): guaA.
3. GMP <=> GDP. ATP + GMP <=> ADP + GDP (R00332, EC 2.7.4.8). Catalysed by guanylate kinase: BDW_05370.
4. GDP <=> GTP. ATP + GDP <=> ADP + GTP (R00330, EC 2.7.4.6). Catalysed by nucleoside-diphosphate kinase: BDW_14040.

Pyrimidine ribonucleotide biosynthesis, UMP => UDP/UTP,CDP/CTP (module M00052, complete in this genome)
1. UMP <=> UDP. ATP + UMP <=> ADP + UDP (R00158, EC 2.7.4.22). Catalysed by uridylate kinase: BDW_13835.
2. UDP <=> UTP. ATP + UDP <=> ADP + UTP (R00156, EC 2.7.4.6). Catalysed by nucleoside-diphosphate kinase: BDW_14040.
3. UTP <=> CTP. ATP + UTP + Ammonia <=> ADP + Orthophosphate + CTP (R00571, EC 6.3.4.2). Catalysed by CTP synthase: pyrG (BDW_02775). Alternatively: ATP + UTP + L-Glutamine + H2O <=> ADP + Orthophosphate + CTP + L-Glutamate (R00573, EC 6.3.4.2). Catalysed by CTP synthase: pyrG.
4. CTP <=> CDP. ATP + CDP <=> ADP + CTP (R00570, EC 2.7.4.6). Catalysed by nucleoside-diphosphate kinase: BDW_14040.

NAD biosynthesis, aspartate => quinolinate => NAD (module M00115, complete in this genome)
1. L-Aspartate <=> Iminoaspartate. L-Aspartate + Oxygen <=> Iminoaspartate + Hydrogen peroxide (R00481, EC 1.4.3.16). Catalysed by L-aspartate oxidase: BDW_11460.
2. Iminoaspartate <=> Quinolinate. Quinolinate + 2 H2O + Orthophosphate <=> Iminoaspartate + Glycerone phosphate (R04292, EC 2.5.1.72). Catalysed by quinolinate synthase: BDW_13545.
3. Quinolinate <=> Nicotinate D-ribonucleotide. Nicotinate D-ribonucleotide + Diphosphate + CO2 <=> Quinolinate + 5-Phospho-alpha-D-ribose 1-diphosphate (R03348, EC 2.4.2.19). Catalysed by nicotinate-nucleotide pyrophosphorylase (carboxylating): BDW_09980.
4. Nicotinate D-ribonucleotide <=> Deamino-NAD+. ATP + Nicotinate D-ribonucleotide <=> Diphosphate + Deamino-NAD+ (R03005, EC 2.7.7.18). Catalysed by nicotinate-nucleotide adenylyltransferase: BDW_14125.
5. Deamino-NAD+ <=> NAD+. ATP + Deamino-NAD+ + L-Glutamine + H2O <=> AMP + Diphosphate + NAD+ + L-Glutamate (R00257, EC 6.3.5.1). Catalysed by NAD+ synthase (glutamine-hydrolysing): BDW_14080.

Pentose phosphate pathway, non-oxidative phase, fructose-6P => ribose-5P (module M00007, complete in this genome)
1. D-Fructose 6-phosphate + D-Glyceraldehyde 3-phosphate <=> D-Erythrose 4-phosphate + D-Xylulose 5-phosphate (R01067, EC 2.2.1.1). Catalysed by transketolase: BDW_12860.
2. D-Erythrose 4-phosphate + D-Fructose 6-phosphate <=> Sedoheptulose 7-phosphate + D-Glyceraldehyde 3-phosphate. Sedoheptulose 7-phosphate + D-Glyceraldehyde 3-phosphate <=> D-Erythrose 4-phosphate + D-Fructose 6-phosphate (R08575, EC 2.2.1.2). Catalysed by transaldolase: BDW_00205.
3. Sedoheptulose 7-phosphate + D-Glyceraldehyde 3-phosphate <=> D-Ribose 5-phosphate + D-Xylulose 5-phosphate (R01641, EC 2.2.1.1). Catalysed by transketolase: BDW_12860.
4. D-Xylulose 5-phosphate <=> D-Ribulose 5-phosphate. D-Ribulose 5-phosphate <=> D-Xylulose 5-phosphate (R01529, EC 5.1.3.1). Catalysed by ribulose-phosphate 3-epimerase: BDW_09955.
5. D-Ribulose 5-phosphate <=> D-Ribose 5-phosphate. D-Ribose 5-phosphate <=> D-Ribulose 5-phosphate (R01056, EC 5.3.1.6). Catalysed by ribose 5-phosphate isomerase B: BDW_07440.

Coenzyme A biosynthesis, pantothenate => CoA (module M00120, complete in this genome)
1. Pantothenate <=> D-4'-Phosphopantothenate. ATP + Pantothenate <=> ADP + D-4'-Phosphopantothenate (R03018, EC 2.7.1.33). Catalysed by type III pantothenate kinase: BDW_13130.
2. D-4'-Phosphopantothenate <=> (R)-4'-Phosphopantothenoyl-L-cysteine. CTP + D-4'-Phosphopantothenate + L-Cysteine <=> CMP + Diphosphate + (R)-4'-Phosphopantothenoyl-L-cysteine (R04231, EC 6.3.2.5). Catalysed by phosphopantothenoylcysteine decarboxylase / phosphopantothenate---cysteine ligase: BDW_13125.
3. (R)-4'-Phosphopantothenoyl-L-cysteine <=> Pantetheine 4'-phosphate. (R)-4'-Phosphopantothenoyl-L-cysteine <=> Pantetheine 4'-phosphate + CO2 (R03269, EC 4.1.1.36). Catalysed by phosphopantothenoylcysteine decarboxylase / phosphopantothenate---cysteine ligase: BDW_13125.
4. Pantetheine 4'-phosphate <=> Dephospho-CoA. ATP + Pantetheine 4'-phosphate <=> Diphosphate + Dephospho-CoA (R03035, EC 2.7.7.3). Catalysed by pantetheine-phosphate adenylyltransferase: BDW_02145.
5. Dephospho-CoA <=> CoA. ATP + Dephospho-CoA <=> ADP + CoA (R00130, EC 2.7.1.24). Catalysed by dephospho-CoA kinase: BDW_11545.

Adenine ribonucleotide biosynthesis, IMP => ADP,ATP (module M00049, complete in this genome)
1. IMP <=> N6-(1,2-Dicarboxyethyl)-AMP. GTP + IMP + L-Aspartate <=> GDP + Orthophosphate + N6-(1,2-Dicarboxyethyl)-AMP (R01135, EC 6.3.4.4). Catalysed by adenylosuccinate synthase: BDW_04945.
2. N6-(1,2-Dicarboxyethyl)-AMP <=> AMP. N6-(1,2-Dicarboxyethyl)-AMP <=> Fumarate + AMP (R01083, EC 4.3.2.2). Catalysed by adenylosuccinate lyase: BDW_07015.
3. AMP <=> ADP. ATP + AMP <=> 2 ADP (R00127, EC 2.7.4.3). Catalysed by adenylate kinase: BDW_10855.
4. ADP <=> ATP. ATP + NDP <=> ADP + Nucleoside triphosphate (R00331, EC 2.7.4.6). Catalysed by nucleoside-diphosphate kinase: BDW_14040.

CMP-KDO biosynthesis, ribulose-5P => CMP-KDO (module M00063, complete in this genome)
1. D-Ribulose 5-phosphate <=> D-Arabinose 5-phosphate. D-Arabinose 5-phosphate <=> D-Ribulose 5-phosphate (R01530, EC 5.3.1.13). Catalysed by arabinose-5-phosphate isomerase: BDW_02780.
2. D-Arabinose 5-phosphate <=> 3-Deoxy-D-manno-octulosonate 8-phosphate. 3-Deoxy-D-manno-octulosonate 8-phosphate + Orthophosphate <=> Phosphoenolpyruvate + D-Arabinose 5-phosphate + H2O (R03254, EC 2.5.1.55). Catalysed by 2-dehydro-3-deoxyphosphooctonate aldolase (KDO 8-P synthase): BDW_06395.
3. 3-Deoxy-D-manno-octulosonate 8-phosphate <=> 3-Deoxy-D-manno-octulosonate. 3-Deoxy-D-manno-octulosonate 8-phosphate + H2O <=> 3-Deoxy-D-manno-octulosonate + Orthophosphate (R03350, EC 3.1.3.45). Catalysed by 3-deoxy-D-manno-octulosonate 8-phosphate phosphatase (KDO 8-P phosphatase): BDW_02790.
4. 3-Deoxy-D-manno-octulosonate <=> CMP-3-deoxy-D-manno-octulosonate. CTP + 3-Deoxy-D-manno-octulosonate <=> Diphosphate + CMP-3-deoxy-D-manno-octulosonate (R03351, EC 2.7.7.38). Catalysed by 3-deoxy-manno-octulosonate cytidylyltransferase (CMP-KDO synthetase): BDW_02770.

Histidine degradation, histidine => N-formiminoglutamate => glutamate (module M00045, complete in this genome)
1. L-Histidine <=> Urocanate. L-Histidine <=> Urocanate + Ammonia (R01168, EC 4.3.1.3). Catalysed by histidine ammonia-lyase: BDW_09905.
2. Urocanate <=> 4-Imidazolone-5-propanoate. 4-Imidazolone-5-propanoate <=> Urocanate + H2O (R02914, EC 4.2.1.49). Catalysed by urocanate hydratase: BDW_09900.
3. 4-Imidazolone-5-propanoate <=> N-Formimino-L-glutamate. 4-Imidazolone-5-propanoate + H2O <=> N-Formimino-L-glutamate (R02288, EC 3.5.2.7). Catalysed by imidazolonepropionase: BDW_09820.
4. N-Formimino-L-glutamate <=> N-Formyl-L-glutamate. Reaction R02286. No gene is listed for this step.
5. N-Formyl-L-glutamate <=> L-Glutamate. Reaction R00525. No gene is listed for this step.
Alternative to steps 4-5: N-Formimino-L-glutamate <=> L-Glutamate. N-Formimino-L-glutamate + H2O <=> L-Glutamate + Formamide (R02285, EC 3.5.3.8). Catalysed by formiminoglutamase: BDW_06705.

Glycine cleavage system (module M00621, complete in this genome)
1. Glycine + Lipoylprotein <=> [Protein]-S8-aminomethyldihydrolipoyllysine + CO2 (R03425, EC 1.4.4.2). Catalysed by glycine cleavage system P protein (glycine dehydrogenase): BDW_02425, BDW_03095.
2. [Protein]-S8-aminomethyldihydrolipoyllysine + Tetrahydrofolate <=> Dihydrolipoylprotein + 5,10-Methylenetetrahydrofolate + Ammonia (R04125, EC 2.1.2.10). Catalysed by glycine cleavage system T protein (aminomethyltransferase): BDW_02400.
3. Dihydrolipoylprotein <=> Lipoylprotein. Dihydrolipoylprotein + NAD+ <=> Lipoylprotein + NADH + H+ (R03815, EC 1.8.1.4). Catalysed by dihydrolipoyl dehydrogenase: BDW_02665, BDW_09860.
4. From the substrate of step 2: Glycine + Tetrahydrofolate <=> Ammonia + 5,10-Methylenetetrahydrofolate. Glycine + Tetrahydrofolate + NAD+ <=> 5,10-Methylenetetrahydrofolate + Ammonia + CO2 + NADH + H+ (R01221, EC 1.4.1.27). Catalysed by glycine cleavage system P protein (glycine dehydrogenase): BDW_02425, BDW_03095; dihydrolipoyl dehydrogenase: BDW_02665, BDW_09860; glycine cleavage system T protein (aminomethyltransferase): BDW_02400; glycine cleavage system H protein: BDW_00930, BDW_02395.

C10-C20 isoprenoid biosynthesis, bacteria (module M00364, complete in this genome)
1. Dimethylallyl diphosphate + Isopentenyl diphosphate <=> Geranyl diphosphate. Dimethylallyl diphosphate + Isopentenyl diphosphate <=> Diphosphate + Geranyl diphosphate (R01658, EC 2.5.1.1). Catalysed by geranylgeranyl diphosphate synthase, type II: BDW_00715.
2. Geranyl diphosphate + Isopentenyl diphosphate <=> trans,trans-Farnesyl diphosphate. Geranyl diphosphate + Isopentenyl diphosphate <=> Diphosphate + trans,trans-Farnesyl diphosphate (R02003, EC 2.5.1.10). Catalysed by geranylgeranyl diphosphate synthase, type II: BDW_00715.
3. trans,trans-Farnesyl diphosphate + Isopentenyl diphosphate <=> Geranylgeranyl diphosphate. trans,trans-Farnesyl diphosphate + Isopentenyl diphosphate <=> Diphosphate + Geranylgeranyl diphosphate (R02061, EC 2.5.1.29). Catalysed by geranylgeranyl diphosphate synthase, type II: BDW_00715.

Phosphatidylethanolamine (PE) biosynthesis, PA => PS => PE (module M00093, complete in this genome)
1. Phosphatidate <=> CDP-diacylglycerol. CTP + Phosphatidate <=> Diphosphate + CDP-diacylglycerol (R01799, EC 2.7.7.41). Catalysed by phosphatidate cytidylyltransferase: BDW_10585, BDW_13850.
2. CDP-diacylglycerol <=> Phosphatidylserine. CDP-diacylglycerol + L-Serine <=> CMP + Phosphatidylserine (R01800, EC 2.7.8.8). Catalysed by CDP-diacylglycerol---serine O-phosphatidyltransferase: BDW_01700.
3. Phosphatidylserine <=> Phosphatidylethanolamine. Phosphatidylserine <=> Phosphatidylethanolamine + CO2 (R02055, EC 4.1.1.65). Catalysed by phosphatidylserine decarboxylase: BDW_08150.

GDP-Man biosynthesis, Fru-6P => GDP-Man (module M01000, complete in this genome)
1. D-Fructose 6-phosphate <=> D-Mannose 6-phosphate. D-Mannose 6-phosphate <=> D-Fructose 6-phosphate (R00772, EC 5.3.1.8). Catalysed by mannose-1-phosphate guanylyltransferase / mannose-6-phosphate isomerase: BDW_10800.
2. D-Mannose 6-phosphate <=> D-Mannose 1-phosphate (R01818, EC 5.4.2.8). Catalysed by phosphomannomutase / phosphoglucomutase: BDW_00055.
3. D-Mannose 1-phosphate <=> GDP-mannose. GTP + D-Mannose 1-phosphate <=> Diphosphate + GDP-mannose (R00885, EC 2.7.7.13). Catalysed by mannose-1-phosphate guanylyltransferase: BDW_13735; mannose-1-phosphate guanylyltransferase / mannose-6-phosphate isomerase: BDW_10800.

Cysteine biosynthesis, serine => cysteine (module M00021, complete in this genome)
1. L-Serine <=> O-Acetyl-L-serine. L-Serine + Acetyl-CoA <=> O-Acetyl-L-serine + CoA (R00586, EC 2.3.1.30). Catalysed by serine O-acetyltransferase: BDW_11410.
2. O-Acetyl-L-serine + Hydrogen sulfide <=> L-Cysteine. O-Acetyl-L-serine + Hydrogen sulfide <=> L-Cysteine + Acetate (R00897, EC 2.5.1.47). Catalysed by cysteine synthase: BDW_06105.

Cysteine biosynthesis, homocysteine + serine => cysteine (module M00338, complete in this genome)
1. L-Serine + L-Homocysteine <=> L-Cystathionine. L-Serine + L-Homocysteine <=> L-Cystathionine + H2O (R01290, EC 4.2.1.22). Catalysed by cystathionine beta-synthase: BDW_13965.
